Ubiquinone and other terpenoid-quinone biosynthesis in Gardnerella vaginalis
Subsystem of 2702.521 (emmamglass/bacterialvaginosis_interactions), a genome-scale metabolic model of Gardnerella vaginalis. It holds 7 reactions and 4 genes.
The model file names no subsystems; reactions are grouped by the subsystem or pathway that their identifiers have in BiGG, VMH, KEGG or MetaCyc, so a group may be only a fragment of its pathway.
The model names genes by KEGG entries, such as gvg:HMPREF0421_21299. These are probably homologs, not this organism's own genes.

1. Tyrosine Transaminase (rxn37937_c), EC 2.6.1.1, 2.6.1.5, 2.6.1.57
   L-Tyrosine + 2-Oxoglutarate ⇌ L-Glutamate + p-hydroxyphenylpyruvate  (cytosol)
   Genes: gvg:HMPREF0421_21299 or gvg:HMPREF0421_20325

2. R08774 (rxn15783_c), EC 2.1.1.201
   2-Polyprenyl-6-methoxy-1,4-benzoquinone + S-Adenosyl-L-methionine ⇌ 2-Polyprenyl-3-methyl-6-methoxy-1,4-benzoquinone + S-Adenosyl-homocysteine + H+  (cytosol)
   Genes: limn:HKT17_03515

3. S-Adenosyl-L-Methione:Demethylmenaquinone Methyltransferase (rxn06831_c), EC 2.1.1.163
   2dmmq7 + S-Adenosyl-L-methionine ⇌ mql7 + S-Adenosyl-homocysteine + H+  (cytosol)
   Genes: limn:HKT17_03515

4. S-adenosyl-L-methione:demethylmenaquinol methyltransferase (rxn16584_c), EC 2.1.1.163
   Demethylmenaquinol + S-Adenosyl-L-methionine ⇌ Menaquinol + S-Adenosyl-homocysteine + H+  (cytosol)
   Genes: limn:HKT17_03515

5. rxn03397_c, EC 2.1.1.201
   2-Octaprenyl-6-methoxy-1,4-benzoquinone + S-Adenosyl-L-methionine → 2-Octaprenyl-3-methyl-6-methoxy-1,4-benzoquinone + S-Adenosyl-homocysteine + H+  (cytosol)
   Genes: limn:HKT17_03515

6. rxn04673 (rxn04673_c), EC 2.5.1.-
   1-4-Dihydroxy-2-naphthoate + Phytyl diphosphate → Demethylphylloquinone + CO2 + PPi + 2 H+  (cytosol)
   Genes: gvh:HMPREF9231_0993

7. rxn04674 (rxn04674_c), EC 2.1.1.163
   Demethylphylloquinone + S-Adenosyl-L-methionine → Vitamin K1 + S-Adenosyl-homocysteine + H+  (cytosol)
   Genes: limn:HKT17_03515